KBase model GCF_001275345.1: Transport, Inner Membrane
Organism: Kocuria palustris
29 reactions and 26 genes.
The model file names no subsystems; reactions are grouped by the subsystem or pathway that their identifiers have in BiGG, VMH, KEGG or MetaCyc, so a group may be only a fragment of its pathway.

1. Urea transport via facilitate diffusion
   Urea [extracellular space] <-> Urea [cytosol]
   Genes: KPaMU14_RS05060

2. D-glucosamine transport via PEP:Pyr PTS
   Phosphoenolpyruvate [cytosol] + GLUM [extracellular space] <-> Pyruvate [cytosol] + D-Glucosamine phosphate [cytosol]
   Genes: KPaMU14_RS01265

3. D-fructose transport via PEP:Pyr PTS
   Phosphoenolpyruvate [cytosol] + D-Fructose [extracellular space] <-> Pyruvate [cytosol] + D-fructose-1-phosphate [cytosol]
   Genes: KPaMU14_RS01250 and KPaMU14_RS01265

4. mannitol transport via PEP:Pyr PTS
   Phosphoenolpyruvate [cytosol] + D-Mannitol [extracellular space] <-> Pyruvate [cytosol] + D-mannitol-1-phosphate [cytosol]
   Genes: KPaMU14_RS01265 and KPaMU14_RS11405

5. maltose transport via PEP:Pyr PTS
   Phosphoenolpyruvate [cytosol] + Maltose [extracellular space] <-> Pyruvate [cytosol] + maltose-6-phosphate [cytosol]
   Genes: KPaMU14_RS01265

6. sucrose transport via PEP:Pyr PTS
   Phosphoenolpyruvate [cytosol] + Sucrose [extracellular space] <-> Pyruvate [cytosol] + 6-Phosphosucrose [cytosol]
   Genes: KPaMU14_RS01265

7. Galactitol transport via PEP:Pyr PTS
   Phosphoenolpyruvate [cytosol] + Dulcose [extracellular space] <-> Pyruvate [cytosol] + Galactitol 1-phosphate [cytosol]
   Genes: KPaMU14_RS01265

8. N-Acetyl-D-glucosamine transport via PEP:Pyr PTS
   Phosphoenolpyruvate [cytosol] + N-Acetyl-D-glucosamine [extracellular space] <-> Pyruvate [cytosol] + N-Acetyl-D-glucosamine 6-phosphate [cytosol]
   Genes: KPaMU14_RS00375 and KPaMU14_RS01265

9. arbutin transport via PEP:Pyr PTS
   Phosphoenolpyruvate [cytosol] + Ursin [extracellular space] <-> Pyruvate [cytosol] + Arbutin-6P [cytosol]
   Genes: KPaMU14_RS01265

10. D-sorbitol transport via PEP:Pyr PTS
   Phosphoenolpyruvate [cytosol] + Sorbitol [extracellular space] <-> Pyruvate [cytosol] + Sorbitol 6-phosphate [cytosol]
   Genes: KPaMU14_RS01265

11. D-mannose transport via PEP:Pyr PTS
   Phosphoenolpyruvate [cytosol] + D-Mannose [extracellular space] <-> Pyruvate [cytosol] + D-mannose-6-phosphate [cytosol]
   Genes: KPaMU14_RS01265

12. D-glucose transport via PEP:Pyr PTS
   D-Glucose [extracellular space] + Phosphoenolpyruvate [cytosol] <-> Pyruvate [cytosol] + D-glucose-6-phosphate [cytosol]
   Genes: KPaMU14_RS01265

13. trehalose transport via PEP:Pyr PTS
   Phosphoenolpyruvate [cytosol] + TRHL [extracellular space] <-> Pyruvate [cytosol] + Trehalose 6-phosphate [cytosol]
   Genes: KPaMU14_RS01265

14. ATP phosphohydrolase (glycerol-3-phosphate-importing), EC 3.6.3.20, 7.6.2.j
   H2O [cytosol] + ATP [cytosol] + Glycerol-3-phosphate [extracellular space] -> ADP [cytosol] + Phosphate [cytosol] + H+ [cytosol] + Glycerol-3-phosphate [cytosol]
   Genes: (KPaMU14_RS01785 and KPaMU14_RS00830) or KPaMU14_RS09270

15. Na+/glutamate symport
   L-Glutamate [extracellular space] + Na+ [extracellular space] <-> L-Glutamate [cytosol] + Na+ [cytosol]
   Genes: KPaMU14_RS07755 and KPaMU14_RS08905

16. nonpolar-amino-acid-transporting ATPase, EC 3.6.3.22
   H2O [cytosol] + ATP [cytosol] + L-Methionine [extracellular space] -> ADP [cytosol] + Phosphate [cytosol] + L-Methionine [cytosol] + H+ [cytosol]
   Genes: KPaMU14_RS08160 and KPaMU14_RS08170

17. ethanesulfonate transport via ABC system
   H2O [cytosol] + ATP [cytosol] + ethanesulfonate [extracellular space] -> ADP [cytosol] + Phosphate [cytosol] + H+ [cytosol] + ethanesulfonate [cytosol]
   Genes: KPaMU14_RS01970 and KPaMU14_RS01965 and KPaMU14_RS01960

18. ATP phosphohydrolase (taurine-importing), EC 3.6.3.36, 3.A.1.17.-
   H2O [cytosol] + ATP [cytosol] + Taurine [extracellular space] -> ADP [cytosol] + Phosphate [cytosol] + H+ [cytosol] + Taurine [cytosol]
   Genes: (KPaMU14_RS01970 and KPaMU14_RS01965 and KPaMU14_RS01960) or KPaMU14_RS00450

19. D-methionine transport via ABC system, EC 7.4.2.j
   H2O [cytosol] + ATP [cytosol] + D-Methionine [extracellular space] -> ADP [cytosol] + Phosphate [cytosol] + H+ [cytosol] + D-Methionine [cytosol]
   Genes: KPaMU14_RS08160 and KPaMU14_RS08170

20. ATP phosphohydrolase (disaccharide-importing), EC 3.6.3.18
   H2O [cytosol] + ATP [cytosol] + Amylotriose [extracellular space] -> ADP [cytosol] + Phosphate [cytosol] + H+ [cytosol] + Amylotriose [cytosol]
   Genes: KPaMU14_RS10770 and KPaMU14_RS10765 and KPaMU14_RS02230 and KPaMU14_RS02225 and KPaMU14_RS10760 and KPaMU14_RS02235

21. Maltose-ABC transport, EC 3.6.3.18, 3.6.3.19, 3.A.1.1.-
   H2O [cytosol] + ATP [cytosol] + Maltose [extracellular space] -> ADP [cytosol] + Phosphate [cytosol] + H+ [cytosol] + Maltose [cytosol]
   Genes: KPaMU14_RS10770 or (KPaMU14_RS10765 and KPaMU14_RS02230 and KPaMU14_RS02225 and KPaMU14_RS10760 and KPaMU14_RS02235)

22. Isethionate transport via ABC system
   H2O [cytosol] + ATP [cytosol] + Isethionate [extracellular space] -> ADP [cytosol] + Phosphate [cytosol] + H+ [cytosol] + Isethionate [cytosol]
   Genes: KPaMU14_RS01970 and KPaMU14_RS01965 and KPaMU14_RS01960

23. butanesulfonate transport via ABC system
   H2O [cytosol] + ATP [cytosol] + butanesulfonate [extracellular space] -> ADP [cytosol] + Phosphate [cytosol] + H+ [cytosol] + butanesulfonate [cytosol]
   Genes: KPaMU14_RS01970 and KPaMU14_RS01965 and KPaMU14_RS01960

24. Glycine betaine transport via ABC system, EC 3.A.1.12.-
   H2O [cytosol] + ATP [cytosol] + BET [extracellular space] -> ADP [cytosol] + Phosphate [cytosol] + H+ [cytosol] + BET [cytosol]
   Genes: (KPaMU14_RS11910 and KPaMU14_RS01500) or KPaMU14_RS11895 or KPaMU14_RS11900

25. nonpolar-amino-acid-transporting ATPase, EC 3.6.3.22
   H2O [cytosol] + ATP [cytosol] + L-Proline [extracellular space] -> ADP [cytosol] + Phosphate [cytosol] + H+ [cytosol] + L-Proline [cytosol]
   Genes: (KPaMU14_RS11910 and KPaMU14_RS01500) or KPaMU14_RS11895

26. sulfoacetate transport via ABC system
   H2O [cytosol] + ATP [cytosol] + Sulfoacetate [extracellular space] -> ADP [cytosol] + Phosphate [cytosol] + H+ [cytosol] + Sulfoacetate [cytosol]
   Genes: KPaMU14_RS01970 and KPaMU14_RS01965 and KPaMU14_RS01960

27. maltohexaose transport via ABC system
   H2O [cytosol] + ATP [cytosol] + Maltohexaose [extracellular space] -> ADP [cytosol] + Phosphate [cytosol] + H+ [cytosol] + Maltohexaose [cytosol]
   Genes: (KPaMU14_RS02230 and KPaMU14_RS10760) or (KPaMU14_RS10765 and KPaMU14_RS02235) or KPaMU14_RS10770 or KPaMU14_RS02225

28. methanesulfonate transport via ABC system
   H2O [cytosol] + ATP [cytosol] + methanesulfonate [extracellular space] -> ADP [cytosol] + Phosphate [cytosol] + H+ [cytosol] + methanesulfonate [cytosol]
   Genes: KPaMU14_RS01970 and KPaMU14_RS01965 and KPaMU14_RS01960

29. manganese transport in via proton symport, EC 2.A.55.-.-
   Mn2+ [extracellular space] + H+ [extracellular space] -> Mn2+ [cytosol] + H+ [cytosol]